Biosynthesis of secondary metabolites - Uncultured Sphingopyxis sp. UC10 (part 3 of 3)
KEGG pathway sphu01110
Organism: Uncultured Sphingopyxis sp. UC10 (Prokaryotes > Bacteria > Alphaproteobacteria > Sphingopyxis)
Projected from a reference pathway through KEGG orthologs, so not all of it need apply to this organism.

Further reactions
  L-Glutamate 5-semialdehyde <=> L-Glutamyl 5-phosphate. L-Glutamate 5-semialdehyde + Orthophosphate + NADP+ <=> L-Glutamyl 5-phosphate + NADPH + H+ (R03313, EC 1.2.1.41). Catalysed by glutamate-5-semialdehyde dehydrogenase: proA (SPPYR_0313).
  N-Acetyl-L-glutamate 5-semialdehyde <=> N-Acetyl-L-glutamate 5-phosphate. N-Acetyl-L-glutamate 5-semialdehyde + Orthophosphate + NADP+ <=> N-Acetyl-L-glutamate 5-phosphate + NADPH + H+ (R03443, EC 1.2.1.38). Catalysed by N-acetyl-gamma-glutamyl-phosphate reductase: argC (SPPYR_2517).
  L-Ornithine <=> Putrescine. L-Ornithine <=> Putrescine + CO2 (R00670, EC 4.1.1.17). Catalysed by ornithine decarboxylase: SPPYR_1858.
  S-Adenosylmethioninamine + Putrescine <=> Spermidine. S-Adenosylmethioninamine + Putrescine <=> 5'-Methylthioadenosine + Spermidine (R01920, EC 2.5.1.16). Catalysed by spermidine synthase: SPPYR_3943.
  sn-Glycerol 3-phosphate <=> Glycerone phosphate. sn-Glycerol 3-phosphate + NAD+ <=> Glycerone phosphate + NADH + H+ (R00842, EC 1.1.1.94). Catalysed by glycerol-3-phosphate dehydrogenase (NAD(P)+): gpsA (SPPYR_0371), gpsA (SPPYR_3604).
  sn-Glycerol 3-phosphate <=> Glycerone phosphate. sn-Glycerol 3-phosphate + NADP+ <=> Glycerone phosphate + NADPH + H+ (R00844, EC 1.1.1.94). Catalysed by glycerol-3-phosphate dehydrogenase (NAD(P)+): gpsA.
  sn-Glycerol 3-phosphate <=> Glycerone phosphate. sn-Glycerol 3-phosphate + FAD <=> Glycerone phosphate + FADH2 (R00848, EC 1.1.5.3). Catalysed by glycerol-3-phosphate dehydrogenase: glpD (SPPYR_0361).
  sn-Glycerol 3-phosphate <=> 1-Acyl-sn-glycerol 3-phosphate. sn-Glycerol 3-phosphate + Acyl-CoA <=> 1-Acyl-sn-glycerol 3-phosphate + CoA (R00851, EC 2.3.1.15). Catalysed by glycerol-3-phosphate O-acyltransferase: SPPYR_0366.
  sn-Glycerol 3-phosphate <=> 1-Acyl-sn-glycerol 3-phosphate. Acyl phosphate + sn-Glycerol 3-phosphate <=> 1-Acyl-sn-glycerol 3-phosphate + Orthophosphate (R12241, EC 2.3.1.275). Catalysed by acyl phosphate:glycerol-3-phosphate acyltransferase: plsY (SPPYR_1871).
  D-Ribulose 5-phosphate <=> D-Xylulose 5-phosphate (R01529, EC 5.1.3.1). Catalysed by ribulose-phosphate 3-epimerase: rpe (SPPYR_3187).
  3-Methoxy-4-hydroxy-5-polyprenylbenzoate <=> 2-Polyprenyl-6-methoxyphenol. 3-Methoxy-4-hydroxy-5-polyprenylbenzoate <=> 2-Polyprenyl-6-methoxyphenol + CO2 (R08772, EC 4.1.1.130). Catalysed by 4-hydroxy-3-methoxy-5-polyprenylbenzoate decarboxylase: SPPYR_0512.
  2-Polyprenyl-6-methoxyphenol <=> 2-Polyprenyl-6-methoxy-1,4-benzoquinone. 2-Polyprenyl-6-methoxyphenol + Oxygen <=> 2-Polyprenyl-6-methoxy-1,4-benzoquinone + H2O (R08773, EC 1.14.13.-). Catalysed by 2-octaprenyl-6-methoxyphenol hydroxylase: SPPYR_3391.
  2-Polyprenyl-6-methoxy-1,4-benzoquinone <=> 2-Polyprenyl-3-methyl-6-methoxy-1,4-benzoquinone. 2-Polyprenyl-6-methoxy-1,4-benzoquinone + S-Adenosyl-L-methionine <=> 2-Polyprenyl-3-methyl-6-methoxy-1,4-benzoquinone + S-Adenosyl-L-homocysteine (R08774). Catalysed by demethylmenaquinone methyltransferase / 2-methoxy-6-polyprenyl-1,4-benzoquinol methylase: ubiE.
  2-Polyprenyl-3-methyl-6-methoxy-1,4-benzoquinone <=> 2-Polyprenyl-3-methyl-5-hydroxy-6-methoxy-1,4-benzoquinone. 2-Polyprenyl-3-methyl-6-methoxy-1,4-benzoquinone + Reduced acceptor + Oxygen <=> 2-Polyprenyl-3-methyl-5-hydroxy-6-methoxy-1,4-benzoquinone + Acceptor + H2O (R08775, EC 1.14.13.-). Catalysed by 3-demethoxyubiquinol 3-hydroxylase: SPPYR_0061, SPPYR_0303.
  D-Fructose 1,6-bisphosphate <=> Glycerone phosphate + D-Glyceraldehyde 3-phosphate (R01068, EC 4.1.2.13). Catalysed by fructose-bisphosphate aldolase, class I: fda (SPPYR_2034).
  D-Glyceraldehyde 3-phosphate <=> Glycerone phosphate (R01015, EC 5.3.1.1). Catalysed by triosephosphate isomerase (TIM): tpiA (SPPYR_1831).
  D-Glyceraldehyde 3-phosphate <=> 3-Phospho-D-glyceroyl phosphate. D-Glyceraldehyde 3-phosphate + Orthophosphate + NAD+ <=> 3-Phospho-D-glyceroyl phosphate + NADH + H+ (R01061, EC 1.2.1.12). Catalysed by glyceraldehyde 3-phosphate dehydrogenase (phosphorylating): gapA (SPPYR_2036).
  D-Glyceraldehyde 3-phosphate + D-Fructose 6-phosphate <=> D-Erythrose 4-phosphate + D-Xylulose 5-phosphate. D-Fructose 6-phosphate + D-Glyceraldehyde 3-phosphate <=> D-Erythrose 4-phosphate + D-Xylulose 5-phosphate (R01067, EC 2.2.1.1). Catalysed by transketolase: tklB (SPPYR_2037).
  D-Glyceraldehyde 3-phosphate + Sedoheptulose 7-phosphate <=> D-Xylulose 5-phosphate + D-Ribose 5-phosphate. Sedoheptulose 7-phosphate + D-Glyceraldehyde 3-phosphate <=> D-Ribose 5-phosphate + D-Xylulose 5-phosphate (R01641, EC 2.2.1.1). Catalysed by transketolase: tklB.
  D-Ribose 5-phosphate <=> 5-Phospho-alpha-D-ribose 1-diphosphate. ATP + D-Ribose 5-phosphate <=> AMP + 5-Phospho-alpha-D-ribose 1-diphosphate (R01049, EC 2.7.6.1). Catalysed by ribose-phosphate pyrophosphokinase: prsA (SPPYR_3828).
  D-Ribose 5-phosphate <=> D-Ribulose 5-phosphate (R01056, EC 5.3.1.6). Catalysed by ribose 5-phosphate isomerase B: rpiB (SPPYR_2239).
  D-Glyceraldehyde 3-phosphate + Sedoheptulose 7-phosphate <=> D-Erythrose 4-phosphate + D-Fructose 6-phosphate. Sedoheptulose 7-phosphate + D-Glyceraldehyde 3-phosphate <=> D-Erythrose 4-phosphate + D-Fructose 6-phosphate (R08575, EC 2.2.1.2). Catalysed by transaldolase: tal (SPPYR_2859).
  D-Fructose 6-phosphate <=> D-Fructose 1,6-bisphosphate. D-Fructose 1,6-bisphosphate + H2O <=> D-Fructose 6-phosphate + Orthophosphate (R00762, EC 3.1.3.11). Catalysed by fructose-1,6-bisphosphatase II / sedoheptulose-1,7-bisphosphatase: glpX (SPPYR_3787).
  2-Oxoadipate <=> Glutaryl-CoA. 2-Oxoadipate + CoA + NAD+ <=> Glutaryl-CoA + CO2 + NADH + H+ (R01933, EC 1.2.1.-). Catalysed by dihydrolipoyl dehydrogenase: lpd; 2-oxoglutarate dehydrogenase E2 component (dihydrolipoamide succinyltransferase): sucB.
  Glutaryl-CoA <=> Crotonoyl-CoA. Glutaryl-CoA + Electron-transferring flavoprotein <=> Crotonoyl-CoA + Reduced electron-transferring flavoprotein + CO2 (R02488, EC 1.3.8.6). Catalysed by glutaryl-CoA dehydrogenase: gcdH (SPPYR_3599).
  Cephalosporin C <=> (7R)-7-(5-Carboxy-5-oxopentanoyl)aminocephalosporinate. Cephalosporin C + H2O + Oxygen <=> (7R)-7-(5-Carboxy-5-oxopentanoyl)aminocephalosporinate + Ammonia + Hydrogen peroxide (R07400, EC 1.4.3.3). Catalysed by D-amino-acid oxidase: SPPYR_1635.
  Indole <=> L-Tryptophan. L-Serine + Indole <=> L-Tryptophan + H2O (R00674, EC 4.2.1.20). Catalysed by tryptophan synthase alpha chain: trpA; tryptophan synthase beta chain: trpB.
  L-Arginine <=> Urea + L-Ornithine. L-Arginine + H2O <=> L-Ornithine + Urea (R00551, EC 3.5.3.1). Catalysed by arginase: SPPYR_1039.
  Agmatine <=> N-Carbamoylputrescine. Agmatine + H2O <=> N-Carbamoylputrescine + Ammonia (R01416, EC 3.5.3.12). Catalysed by agmatine deiminase: SPPYR_2249.
  Agmatine <=> N1-[(S)-3-amino-3-carboxypropyl]agmatine. N1-[(S)-3-amino-3-carboxypropyl]agmatine + NADP+ + H2O <=> Agmatine + L-Aspartate 4-semialdehyde + NADPH + H+ (R13291, EC 1.5.1.55). Catalysed by carboxyaminopropylagmatine dehydrogenase: SPPYR_1863.
  N1-[(S)-3-amino-3-carboxypropyl]agmatine <=> N1-(3-Aminopropyl)agmatine. N1-[(S)-3-amino-3-carboxypropyl]agmatine <=> N1-(3-Aminopropyl)agmatine + CO2 (R13284, EC 4.1.1.127). Catalysed by carboxyaminopropylagmatine decarboxylase: SPPYR_1860.
  Propanoyl-CoA <=> (S)-Methylmalonyl-CoA. ATP + Propanoyl-CoA + HCO3- <=> ADP + Orthophosphate + (S)-Methylmalonyl-CoA (R01859, EC 6.4.1.3). Catalysed by propionyl-CoA carboxylase alpha subunit: SPPYR_1891; propionyl-CoA carboxylase beta subunit: PCCB (SPPYR_1882).
  Prephenate <=> 3-(4-Hydroxyphenyl)pyruvate. Prephenate + NAD+ <=> 3-(4-Hydroxyphenyl)pyruvate + CO2 + NADH + H+ (R01728, EC 1.3.1.12). Catalysed by cyclohexadieny/prephenate dehydrogenase: tyrC.
  Isocitrate <=> Oxalosuccinate. Isocitrate + NADP+ <=> Oxalosuccinate + NADPH + H+ (R01899, EC 1.1.1.42). Catalysed by isocitrate dehydrogenase: icd (SPPYR_0823).
  Oxalosuccinate <=> 2-Oxoglutarate. Oxalosuccinate <=> 2-Oxoglutarate + CO2 (R00268, EC 1.1.1.42). Catalysed by isocitrate dehydrogenase: icd.
  (S)-Malate <=> Fumarate. (S)-Malate <=> Fumarate + H2O (R01082, EC 4.2.1.2). Catalysed by fumarate hydratase, class I: SPPYR_0203; fumarate hydratase, class II: fumC (SPPYR_3171).
  alpha-D-Glucose 6-phosphate <=> beta-D-Glucose 6-phosphate (R02739, EC 5.3.1.9). Catalysed by glucose-6-phosphate isomerase: pgi (SPPYR_1879).
  beta-D-Glucose 6-phosphate <=> D-Glucono-1,5-lactone 6-phosphate. beta-D-Glucose 6-phosphate + NADP+ <=> D-Glucono-1,5-lactone 6-phosphate + NADPH + H+ (R02736, EC 1.1.1.363, 1.1.1.49). Catalysed by glucose-6-phosphate 1-dehydrogenase: zwf (SPPYR_0362).
  6-Phospho-D-gluconate <=> D-Ribulose 5-phosphate. 6-Phospho-D-gluconate + NADP+ <=> D-Ribulose 5-phosphate + CO2 + NADPH + H+ (R01528, EC 1.1.1.44). Catalysed by 6-phosphogluconate dehydrogenase: yqeC (SPPYR_1219).
  6-Phospho-D-gluconate <=> D-Ribulose 5-phosphate. 6-Phospho-D-gluconate + NAD+ <=> D-Ribulose 5-phosphate + CO2 + NADH + H+ (R10221, EC 1.1.1.343). Catalysed by 6-phosphogluconate dehydrogenase: yqeC.
  beta-D-Glucose 6-phosphate <=> D-Glucono-1,5-lactone 6-phosphate. beta-D-Glucose 6-phosphate + NAD+ <=> D-Glucono-1,5-lactone 6-phosphate + NADH + H+ (R10907, EC 1.1.1.363). Catalysed by glucose-6-phosphate 1-dehydrogenase: zwf.
  alpha-D-Glucose 6-phosphate <=> beta-D-Fructose 6-phosphate (R02740, EC 5.3.1.9). Catalysed by glucose-6-phosphate isomerase: pgi.
  alpha-D-Glucose 6-phosphate <=> D-Fructose 6-phosphate (R13199, EC 5.3.1.9). Catalysed by glucose-6-phosphate isomerase: pgi.
  D-Glucose 6-phosphate <=> D-Glucose. ATP + D-Glucose <=> ADP + D-Glucose 6-phosphate (R00299, EC 2.7.1.2). Catalysed by glucokinase: glk (SPPYR_1768).
  D-Glucono-1,5-lactone <=> D-Gluconic acid. D-Glucono-1,5-lactone + H2O <=> D-Gluconic acid (R01519, EC 3.1.1.17). Catalysed by gluconolactonase: SPPYR_1240, SPPYR_2425, SPPYR_3328.
  D-Glucose 6-phosphate <=> D-Fructose 6-phosphate (R00771, EC 5.3.1.9). Catalysed by glucose-6-phosphate isomerase: pgi.
  1D-myo-Inositol 3-phosphate <=> myo-Inositol. 1D-myo-Inositol 3-phosphate + H2O <=> myo-Inositol + Orthophosphate (R01187, EC 3.1.3.25). Catalysed by myo-inositol-1(or 4)-monophosphatase: SPPYR_0297, suhB (SPPYR_2028).
  L-Homoserine <=> O-Succinyl-L-homoserine. Succinyl-CoA + L-Homoserine <=> CoA + O-Succinyl-L-homoserine (R01777, EC 2.3.1.46). Catalysed by homoserine O-acetyltransferase/O-succinyltransferase: SPPYR_3595.
  Succinate <=> Succinyl-CoA. ATP + Succinate + CoA <=> ADP + Orthophosphate + Succinyl-CoA (R00405, EC 6.2.1.5). Catalysed by succinyl-CoA synthetase alpha subunit: sucD (SPPYR_2757); succinyl-CoA synthetase beta subunit: sucC (SPPYR_0216).
  Succinate <=> Fumarate. Quinone + Succinate <=> Hydroquinone + Fumarate (R02164, EC 1.3.5.1). Catalysed by succinate dehydrogenase flavoprotein subunit: sdhA (SPPYR_3348); succinate dehydrogenase iron-sulfur subunit: sdhB (SPPYR_2762); succinate dehydrogenase cytochrome b subunit: SPPYR_3350; succinate dehydrogenase membrane anchor subunit: SPPYR_3349.
  L-Threonine <=> Glycine. L-Threonine <=> Glycine + Acetaldehyde (R00751, EC 4.1.2.48). Catalysed by threonine aldolase: ltaE (SPPYR_0803), ltaE (SPPYR_2651).
  L-Threonine <=> 2-Oxobutanoate. L-Threonine <=> 2-Oxobutanoate + Ammonia (R00996, EC 4.3.1.19). Catalysed by threonine dehydratase: SPPYR_1235, SPPYR_1864, SPPYR_3061.
  Links Echinenone and 3'-Hydroxyechinenone. Echinenone + 2 Reduced ferredoxin + H+ + Oxygen <=> 3'-Hydroxyechinenone + 2 Oxidized ferredoxin + H2O (R07561, EC 1.14.15.24). Catalysed by beta-carotene 3-hydroxylase: crtZ.
  Links 3'-Hydroxyechinenone and Adonixanthin. 3'-Hydroxyechinenone + 2 Reduced ferredoxin + H+ + Oxygen <=> Adonixanthin + 2 Oxidized ferredoxin + H2O (R07569, EC 1.14.15.24). Catalysed by beta-carotene 3-hydroxylase: crtZ.
  Echinenone <=> 3-Hydroxyechinenone. Echinenone + 2 Reduced ferredoxin + H+ + Oxygen <=> 3-Hydroxyechinenone + 2 Oxidized ferredoxin + H2O (R07562, EC 1.14.15.24). Catalysed by beta-carotene 3-hydroxylase: crtZ.
  3-Hydroxyechinenone <=> Adonixanthin. 3-Hydroxyechinenone + 2 Reduced ferredoxin + H+ + Oxygen <=> Adonixanthin + 2 Oxidized ferredoxin + H2O (R07570, EC 1.14.15.24). Catalysed by beta-carotene 3-hydroxylase: crtZ.
  Penicillin <=> Penicilloic acid. Penicillin + H2O <=> Penicilloic acid (R06363, EC 3.5.2.6). Catalysed by beta-lactamase class A: SPPYR_0214.
  Fe-coproporphyrin III <=> Coproporphyrin III. Fe-coproporphyrin III + 2 H+ <=> Coproporphyrin III + Fe2+ (R11329, EC 4.99.1.9). Catalysed by protoporphyrin/coproporphyrin ferrochelatase: hemH.
  Aminofructose 6-phosphate <=> Iminoerythrose 4-phosphate. Aminofructose 6-phosphate + D-Ribose 5-phosphate <=> Iminoerythrose 4-phosphate + Sedoheptulose 7-phosphate (R06590, EC 2.2.1.1). Catalysed by transketolase: tklB.
  AMP <=> ADP. ATP + AMP <=> 2 ADP (R00127, EC 2.7.4.3). Catalysed by adenylate kinase: adk (SPPYR_3684).
  IMP <=> 1-(5'-Phosphoribosyl)-5-formamido-4-imidazolecarboxamide. IMP + H2O <=> 1-(5'-Phosphoribosyl)-5-formamido-4-imidazolecarboxamide (R01127, EC 3.5.4.10). Catalysed by phosphoribosylaminoimidazolecarboxamide formyltransferase / IMP cyclohydrolase: purH (SPPYR_3192).
  IMP <=> Xanthosine 5'-phosphate. IMP + NAD+ + H2O <=> Xanthosine 5'-phosphate + NADH + H+ (R01130, EC 1.1.1.205). Catalysed by IMP dehydrogenase: guaB (SPPYR_0992).
  Xanthosine 5'-phosphate <=> Xanthosine. Xanthosine 5'-phosphate + H2O <=> Xanthosine + Orthophosphate (R02719, EC 3.1.3.5). Catalysed by 5'/3'-nucleotidase: surE (SPPYR_2504).
  L-Asparagine <=> L-Aspartate. L-Asparagine + H2O <=> L-Aspartate + Ammonia (R00485, EC 3.5.1.1). Catalysed by L-asparaginase: SPPYR_2309.
  Sulfate <=> Adenylyl sulfate. ATP + Sulfate <=> Diphosphate + Adenylyl sulfate (R00529, EC 2.7.7.4). Catalysed by bifunctional enzyme CysN/CysC: nodQ (SPPYR_1710); sulfate adenylyltransferase subunit 2: cysD (SPPYR_1709).
  L-Asparagine <=> L-Aspartate. ATP + L-Aspartate + L-Glutamine + H2O <=> AMP + Diphosphate + L-Asparagine + L-Glutamate (R00578, EC 6.3.5.4). Catalysed by asparagine synthase (glutamine-hydrolysing): SPPYR_0659, SPPYR_0876, SPPYR_1469, SPPYR_1618.
  Ethanol <=> Acetaldehyde. Ethanol + NAD+ <=> Acetaldehyde + NADH + H+ (R00754, EC 1.1.1.1). Catalysed by S-(hydroxymethyl)glutathione dehydrogenase / alcohol dehydrogenase: frmA (SPPYR_0679), frmA (SPPYR_3043), ADH1C (SPPYR_3491).
  5-Phosphoribosylamine <=> 5-Phospho-alpha-D-ribose 1-diphosphate. 5-Phosphoribosylamine + Diphosphate + L-Glutamate <=> L-Glutamine + 5-Phospho-alpha-D-ribose 1-diphosphate + H2O (R01072, EC 2.4.2.14). Catalysed by amidophosphoribosyltransferase: purF (SPPYR_1693).
  L-Leucine <=> 4-Methyl-2-oxopentanoate. L-Leucine + H2O + NAD+ <=> 4-Methyl-2-oxopentanoate + Ammonia + NADH + H+ (R01088, EC 1.4.1.9). Catalysed by leucine dehydrogenase: ldh.
  L-Leucine <=> 4-Methyl-2-oxopentanoate. L-Leucine + 2-Oxoglutarate <=> 4-Methyl-2-oxopentanoate + L-Glutamate (R01090, EC 2.6.1.42). Catalysed by branched-chain amino acid aminotransferase: ilvE.
  Butanoyl-CoA <=> Crotonoyl-CoA. Butanoyl-CoA + FAD <=> FADH2 + Crotonoyl-CoA (R01175, EC 1.3.8.7). Catalysed by acyl-CoA dehydrogenase: SPPYR_0222, SPPYR_0405, SPPYR_1325, SPPYR_1401, SPPYR_1913, SPPYR_1918, SPPYR_1919, ACADL (SPPYR_3178), SPPYR_3487, SPPYR_3490, SPPYR_3928.
  alpha-D-Glucose <=> beta-D-Glucose (R01602, EC 5.1.3.3). Catalysed by aldose 1-epimerase: mro (SPPYR_0437), mro (SPPYR_0549).
  beta-D-Glucose <=> beta-D-Glucose 6-phosphate. ATP + beta-D-Glucose <=> ADP + beta-D-Glucose 6-phosphate (R01600, EC 2.7.1.2). Catalysed by glucokinase: glk.
  Apo-[acyl-carrier protein] <=> Acyl-carrier protein. CoA + Apo-[acyl-carrier protein] <=> Adenosine 3',5'-bisphosphate + Acyl-carrier protein (R01625, EC 2.7.8.7). Catalysed by holo-[acyl-carrier protein] synthase: acpS (SPPYR_2297).
  alpha-D-Glucose <=> alpha-D-Glucose 6-phosphate. ATP + alpha-D-Glucose <=> ADP + alpha-D-Glucose 6-phosphate (R01786, EC 2.7.1.2). Catalysed by glucokinase: glk.
  N-Acetylornithine <=> N-Acetyl-L-glutamate 5-semialdehyde. N-Acetylornithine + 2-Oxoglutarate <=> N-Acetyl-L-glutamate 5-semialdehyde + L-Glutamate (R02283, EC 2.6.1.11). Catalysed by acetylornithine/N-succinyldiaminopimelate aminotransferase: argD (SPPYR_1256), argD (SPPYR_2104).
  Prunasin <=> Mandelonitrile. Prunasin + H2O <=> Mandelonitrile + D-Glucose (R02558, EC 3.2.1.21). Catalysed by beta-glucosidase: bglX, SPPYR_2276, SPPYR_3386; beta-glucosidase: bglA.
  Long-chain alcohol <=> Wax ester. Long-chain acyl-CoA + Long-chain alcohol <=> CoA + Wax ester (R13459, EC 2.3.1.75). Catalysed by wax synthase / diacylglycerol O-acyltransferase: SPPYR_0239, SPPYR_0367.
  Prunasin <=> Amygdalin. Prunasin + D-Glucose <=> Amygdalin + H2O (R02985, EC 3.2.1.21). Catalysed by beta-glucosidase: bglX, SPPYR_2276, SPPYR_3386; beta-glucosidase: bglA.
  (S)-3-Hydroxybutanoyl-CoA <=> Crotonoyl-CoA. (S)-3-Hydroxybutanoyl-CoA <=> Crotonoyl-CoA + H2O (R03026, EC 4.2.1.17). Catalysed by enoyl-CoA hydratase: paaF (SPPYR_3500).
  (S)-2-Methylbutanoyl-CoA <=> 2-Methylbut-2-enoyl-CoA. (S)-2-Methylbutanoyl-CoA + Acceptor <=> 2-Methylbut-2-enoyl-CoA + Reduced acceptor (R03172, EC 1.3.8.7). Catalysed by acyl-CoA dehydrogenase: SPPYR_0222, SPPYR_0405, SPPYR_1325, SPPYR_1401, SPPYR_1913, SPPYR_1918, SPPYR_1919, ACADL, SPPYR_3487, SPPYR_3490, SPPYR_3928.
  Links (S)-2-Methylbutanoyl-CoA and CoA. (S)-2-Methylbutanoyl-CoA + Enzyme N6-(dihydrolipoyl)lysine <=> CoA + [Dihydrolipoyllysine-residue (2-methylpropanoyl)transferase] S-(2-methylbutanoyl)dihydrolipoyllysine (R03174, EC 2.3.1.168). Catalysed by 2-oxoisovalerate dehydrogenase E2 component (dihydrolipoyl transacylase): bkdB (SPPYR_0634), bkdB (SPPYR_1440), SPPYR_2047.
  5-Phosphoribosylamine <=> 5'-Phosphoribosylglycinamide. ATP + 5-Phosphoribosylamine + Glycine <=> ADP + Orthophosphate + 5'-Phosphoribosylglycinamide (R04144, EC 6.3.4.13). Catalysed by phosphoribosylamine---glycine ligase: purD (SPPYR_3458).
  5'-Phosphoribosylglycinamide <=> 5'-Phosphoribosyl-N-formylglycinamide. 10-Formyltetrahydrofolate + 5'-Phosphoribosylglycinamide <=> Tetrahydrofolate + 5'-Phosphoribosyl-N-formylglycinamide (R04325, EC 2.1.2.2). Catalysed by phosphoribosylglycinamide formyltransferase 1: SPPYR_1003, SPPYR_1004.
  5'-Phosphoribosyl-N-formylglycinamide <=> 2-(Formamido)-N1-(5'-phosphoribosyl)acetamidine. ATP + 5'-Phosphoribosyl-N-formylglycinamide + L-Glutamine + H2O <=> ADP + Orthophosphate + 2-(Formamido)-N1-(5'-phosphoribosyl)acetamidine + L-Glutamate (R04463, EC 6.3.5.3). Catalysed by phosphoribosylformylglycinamidine synthase subunit PurS: SPPYR_0383; phosphoribosylformylglycinamidine synthase subunit PurQ / glutaminase: purQ; phosphoribosylformylglycinamidine synthase subunit PurL: purL (SPPYR_0514).
  2-(Formamido)-N1-(5'-phosphoribosyl)acetamidine <=> Aminoimidazole ribotide. ATP + 2-(Formamido)-N1-(5'-phosphoribosyl)acetamidine <=> ADP + Orthophosphate + Aminoimidazole ribotide (R04208, EC 6.3.3.1). Catalysed by phosphoribosylformylglycinamidine cyclo-ligase: purM (SPPYR_1005).
  Aminoimidazole ribotide <=> 5-Carboxyamino-1-(5-phospho-D-ribosyl)imidazole. ATP + Aminoimidazole ribotide + HCO3- <=> ADP + Orthophosphate + 5-Carboxyamino-1-(5-phospho-D-ribosyl)imidazole (R07404, EC 6.3.4.18). Catalysed by 5-(carboxyamino)imidazole ribonucleotide synthase: purK (SPPYR_3842).
  5-Carboxyamino-1-(5-phospho-D-ribosyl)imidazole <=> 1-(5-Phospho-D-ribosyl)-5-amino-4-imidazolecarboxylate (R07405, EC 5.4.99.18). Catalysed by 5-(carboxyamino)imidazole ribonucleotide mutase: purE (SPPYR_3843).
  1-(5-Phospho-D-ribosyl)-5-amino-4-imidazolecarboxylate <=> 1-(5'-Phosphoribosyl)-5-amino-4-(N-succinocarboxamide)-imidazole. ATP + 1-(5-Phospho-D-ribosyl)-5-amino-4-imidazolecarboxylate + L-Aspartate <=> ADP + Orthophosphate + 1-(5'-Phosphoribosyl)-5-amino-4-(N-succinocarboxamide)-imidazole (R04591, EC 6.3.2.6). Catalysed by phosphoribosylaminoimidazole-succinocarboxamide synthase: purC (SPPYR_0320).
  1-(5'-Phosphoribosyl)-5-amino-4-(N-succinocarboxamide)-imidazole <=> 1-(5'-Phosphoribosyl)-5-amino-4-imidazolecarboxamide. 1-(5'-Phosphoribosyl)-5-amino-4-(N-succinocarboxamide)-imidazole <=> Fumarate + 1-(5'-Phosphoribosyl)-5-amino-4-imidazolecarboxamide (R04559, EC 4.3.2.2). Catalysed by adenylosuccinate lyase: purB (SPPYR_1963).
  1-(5'-Phosphoribosyl)-5-amino-4-imidazolecarboxamide <=> 1-(5'-Phosphoribosyl)-5-formamido-4-imidazolecarboxamide. 10-Formyltetrahydrofolate + 1-(5'-Phosphoribosyl)-5-amino-4-imidazolecarboxamide <=> Tetrahydrofolate + 1-(5'-Phosphoribosyl)-5-formamido-4-imidazolecarboxamide (R04560, EC 2.1.2.3). Catalysed by phosphoribosylaminoimidazolecarboxamide formyltransferase / IMP cyclohydrolase: purH.
  (2S,3S)-3-Hydroxy-2-methylbutanoyl-CoA <=> 2-Methylbut-2-enoyl-CoA. (2S,3S)-3-Hydroxy-2-methylbutanoyl-CoA <=> 2-Methylbut-2-enoyl-CoA + H2O (R04204, EC 4.2.1.17). Catalysed by enoyl-CoA hydratase: paaF.
  2-Octaprenyl-6-methoxy-1,4-benzoquinone <=> 2-Octaprenyl-3-methyl-6-methoxy-1,4-benzoquinone. 2-Octaprenyl-6-methoxy-1,4-benzoquinone + S-Adenosyl-L-methionine <=> 2-Octaprenyl-3-methyl-6-methoxy-1,4-benzoquinone + S-Adenosyl-L-homocysteine (R04990). Catalysed by demethylmenaquinone methyltransferase / 2-methoxy-6-polyprenyl-1,4-benzoquinol methylase: ubiE.
  2-Octaprenyl-3-methyl-5-hydroxy-6-methoxy-1,4-benzoquinone <=> Ubiquinone-8. 2-Octaprenyl-3-methyl-5-hydroxy-6-methoxy-1,4-benzoquinone + S-Adenosyl-L-methionine <=> Ubiquinone-8 + S-Adenosyl-L-homocysteine (R05614, EC 2.1.1.64). Catalysed by 2-polyprenyl-6-hydroxyphenyl methylase / 3-demethylubiquinone-9 3-methyltransferase: SPPYR_0596, ubiG.
  Lathosterol <=> 7-Dehydrocholesterol. Lathosterol + 2 Ferrocytochrome b5 + Oxygen + 2 H+ <=> 7-Dehydrocholesterol + 2 Ferricytochrome b5 + 2 H2O (R07215, EC 1.14.19.20). Catalysed by Delta7-sterol 5-desaturase: SPPYR_3141.
  UDP-glucose <=> D-Glucose 1-phosphate. UTP + D-Glucose 1-phosphate <=> Diphosphate + UDP-glucose (R00289, EC 2.7.7.9). Catalysed by UTP--glucose-1-phosphate uridylyltransferase: exoN (SPPYR_2785), exoN (SPPYR_2997).
  UDP-glucose <=> Amylose. UDP-glucose + Amylose <=> UDP + Amylose (R00292, EC 2.4.1.11). Catalysed by glycogen synthase: SPPYR_2794.
  D-Fructose <=> D-Fructose 6-phosphate. ATP + D-Fructose <=> ADP + D-Fructose 6-phosphate (R00760, EC 2.7.1.4). Catalysed by fructokinase: SPPYR_2901.
  Sucrose <=> D-Fructose. Sucrose + H2O <=> D-Fructose + D-Glucose (R00801, EC 3.2.1.20). Catalysed by alpha-glucosidase: aglA (SPPYR_0417), SPPYR_0418, SPPYR_2882.
  UDP-glucose <=> alpha,alpha'-Trehalose 6-phosphate. UDP-glucose + alpha-D-Glucose 6-phosphate <=> UDP + alpha,alpha'-Trehalose 6-phosphate (R02737, EC 2.4.1.15). Catalysed by trehalose 6-phosphate synthase: otsA (SPPYR_0457).
  alpha,alpha'-Trehalose 6-phosphate <=> alpha,alpha-Trehalose. alpha,alpha'-Trehalose 6-phosphate + H2O <=> alpha,alpha-Trehalose + Orthophosphate (R02778, EC 3.1.3.12). Catalysed by trehalose 6-phosphate phosphatase: SPPYR_0459.
  (S)-3-Methyl-2-oxopentanoic acid + Enzyme N6-(lipoyl)lysine <=> [Dihydrolipoyllysine-residue (2-methylpropanoyl)transferase] S-(2-methylbutanoyl)dihydrolipoyllysine + CO2 (R04225, EC 1.2.4.4). Catalysed by 2-oxoisovalerate dehydrogenase E1 component subunit alpha: bkdA (SPPYR_0632), bkdA (SPPYR_1442), bkdA (SPPYR_2050); 2-oxoisovalerate dehydrogenase E1 component subunit beta: bkdA (SPPYR_0633), bkdA (SPPYR_1441), bkdA (SPPYR_2049); 2-oxoisovalerate dehydrogenase E1 component: SPPYR_3770.
  Prephytoene diphosphate <=> all-trans-Phytoene + Diphosphate (R07270, EC 2.5.1.32). Catalysed by 15-cis-phytoene synthase: SPPYR_2212, crtB.
  Episterol + 2 Ferrocytochrome b5 + Oxygen + 2 H+ <=> 5,7,24(28)-Ergostatrienol + 2 Ferricytochrome b5 + 2 H2O (R07505). Catalysed by Delta7-sterol 5-desaturase: SPPYR_3141.
  Enzyme N6-(dihydrolipoyl)lysine + NAD+ <=> Enzyme N6-(lipoyl)lysine + NADH + H+ (R07618, EC 1.8.1.4). Catalysed by dihydrolipoyl dehydrogenase: lpd.

Other genes on the map
  ppdK (SPPYR_1566): Pyruvate, phosphate dikinase [K01006; EC 2.7.9.1]
  plsX (SPPYR_2322): Phosphate acyltransferase [K03621; EC 2.3.1.274]
  CPA (SPPYR_2250): N-carbamoylputrescine amidase [K12251; EC 3.5.1.53]

Modules complete in this genome
  Valine/isoleucine biosynthesis, pyruvate => valine / 2-oxobutanoate => isoleucine (M00019)
  Cysteine biosynthesis, serine => cysteine (M00021)
  Shikimate pathway, phosphoenolpyruvate + erythrose-4P => chorismate (M00022)
  Tryptophan biosynthesis, chorismate => tryptophan (M00023)
  Phenylalanine biosynthesis, chorismate => phenylpyruvate => phenylalanine (M00024)
  Histidine biosynthesis, PRPP => histidine (M00026)
  Tyrosine biosynthesis, chorismate => arogenate => tyrosine (M00040)
  Glyoxylate cycle (M00012)
  Lycopene biosynthesis, geranylgeranyl-PP => lycopene (M00097)
  Leucine biosynthesis, 2-oxoisovalerate => 2-oxoisocaproate (M00432)
  Zeaxanthin biosynthesis, lycopene => beta-carotene => zeaxanthin (M01045)
